Pathway: Carbon metabolism - Listeria marthii
KEGG pathway lmar01200
Organism: Listeria marthii (Prokaryotes > Bacteria > Bacilli > Listeria)
Projected from a reference pathway through KEGG orthologs, so not all of it need apply to this organism.
Class: Pathway map

Carbon metabolism is the most basic aspect of life. This map presents an overall view of central carbon metabolism, where the number of carbons is shown for each compound denoted by a circle, excluding a cofactor (CoA, CoM, THF, or THMPT) that is replaced by an asterisk. The map contains carbon utilization pathways of glycolysis (map00010), pentose phosphate pathway (map00030), and citrate cycle (map00020), and six known carbon fixation pathways (map00710 and map00720) as well as some pathways of methane metabolism (map00680). The six carbon fixation pathways are: (1) reductive pentose phosphate cycle (Calvin cycle) in plants and cyanobacteria that perform oxygenic photosynthesis, (2) reductive citrate cycle in photosynthetic green sulfur bacteria and some chemolithoautotrophs, (3) 3-hydroxypropionate bi-cycle in photosynthetic green nonsulfur bacteria, two variants of 4-hydroxybutyrate pathways in Crenarchaeota called (4) hydroxypropionate-hydroxybutyrate cycle and (5) dicarboxylate-hydroxybutyrate cycle, and (6) reductive acetyl-CoA pathway in methanogenic bacteria.

Pentose phosphate pathway (Pentose phosphate cycle) (module M00004, complete in this genome):
Step 1: beta-D-Glucose 6-phosphate => D-Glucono-1,5-lactone 6-phosphate. beta-D-Glucose 6-phosphate + NADP+ <=> D-Glucono-1,5-lactone 6-phosphate + NADPH + H+ (R02736, EC 1.1.1.363, 1.1.1.49). Catalysed by glucose-6-phosphate 1-dehydrogenase: zwf (LAX80_009700). Alternatively: beta-D-Glucose 6-phosphate + NAD+ <=> D-Glucono-1,5-lactone 6-phosphate + NADH + H+ (R10907, EC 1.1.1.363). Catalysed by glucose-6-phosphate 1-dehydrogenase: zwf.
Step 2: D-Glucono-1,5-lactone 6-phosphate => 6-Phospho-D-gluconate. D-Glucono-1,5-lactone 6-phosphate + H2O <=> 6-Phospho-D-gluconate (R02035, EC 3.1.1.31). Catalysed by 6-phosphogluconolactonase: LAX80_002485.
Step 3: 6-Phospho-D-gluconate => D-Ribulose 5-phosphate. 6-Phospho-D-gluconate + NADP+ <=> D-Ribulose 5-phosphate + CO2 + NADPH + H+ (R01528, EC 1.1.1.44). Catalysed by 6-phosphogluconate dehydrogenase: gndA (LAX80_006540). Alternatively: 6-Phospho-D-gluconate + NAD+ <=> D-Ribulose 5-phosphate + CO2 + NADH + H+ (R10221, EC 1.1.1.343). Catalysed by 6-phosphogluconate dehydrogenase: gndA.
Step 4: D-Ribulose 5-phosphate <=> D-Xylulose 5-phosphate (R01529, EC 5.1.3.1). Catalysed by ribulose-phosphate 3-epimerase: rpe (LAX80_008930), rpe (LAX80_013000), LAX80_013010.
Step 5: From the product of step 3: D-Ribulose 5-phosphate <=> D-Ribose 5-phosphate. D-Ribose 5-phosphate <=> D-Ribulose 5-phosphate (R01056, EC 5.3.1.6). Catalysed by ribose 5-phosphate isomerase A: rpiA (LAX80_004510); ribose 5-phosphate isomerase B: rpiB (LAX80_013015), rpiB (LAX80_013075).
Step 6: D-Ribose 5-phosphate + D-Xylulose 5-phosphate <=> Sedoheptulose 7-phosphate + D-Glyceraldehyde 3-phosphate. Sedoheptulose 7-phosphate + D-Glyceraldehyde 3-phosphate <=> D-Ribose 5-phosphate + D-Xylulose 5-phosphate (R01641, EC 2.2.1.1). Catalysed by transketolase: tkt (LAX80_006185), tkt (LAX80_013005).
Step 7: Sedoheptulose 7-phosphate + D-Glyceraldehyde 3-phosphate <=> D-Erythrose 4-phosphate + D-Fructose 6-phosphate (R08575, EC 2.2.1.2). Catalysed by transaldolase: fsa (LAX80_013450).
Step 8: D-Erythrose 4-phosphate + D-Xylulose 5-phosphate <=> D-Fructose 6-phosphate + D-Glyceraldehyde 3-phosphate. D-Fructose 6-phosphate + D-Glyceraldehyde 3-phosphate <=> D-Erythrose 4-phosphate + D-Xylulose 5-phosphate (R01067, EC 2.2.1.1). Catalysed by transketolase: tkt.
Step 9: D-Fructose 6-phosphate <=> alpha-D-Glucose 6-phosphate. alpha-D-Glucose 6-phosphate <=> D-Fructose 6-phosphate (R13199, EC 5.3.1.9). Catalysed by glucose-6-phosphate isomerase: LAX80_011420.
Step 10: alpha-D-Glucose 6-phosphate <=> beta-D-Glucose 6-phosphate (R02739, EC 5.3.1.9). Catalysed by glucose-6-phosphate isomerase: LAX80_011420.

Glycolysis (Embden-Meyerhof pathway), glucose => pyruvate (module M00001, complete in this genome):
Step 1: alpha-D-Glucose => alpha-D-Glucose 6-phosphate. ATP + alpha-D-Glucose <=> ADP + alpha-D-Glucose 6-phosphate (R01786, EC 2.7.1.2). Catalysed by glucokinase: LAX80_006350.
Step 2: alpha-D-Glucose 6-phosphate <=> D-Fructose 6-phosphate. Reaction R13199 (LAX80_011420), as in step 9 of module M00004.
Step 3: D-Fructose 6-phosphate => D-Fructose 1,6-bisphosphate. ATP + D-Fructose 6-phosphate <=> ADP + D-Fructose 1,6-bisphosphate (R00756, EC 2.7.1.11). Catalysed by 6-phosphofructokinase 1: pfkA (LAX80_007525).
Step 4: D-Fructose 1,6-bisphosphate <=> Glycerone phosphate + D-Glyceraldehyde 3-phosphate (R01068, EC 4.1.2.13). Catalysed by fructose-bisphosphate aldolase, class II: LAX80_010480, LAX80_010485.
Step 5: Glycerone phosphate <=> D-Glyceraldehyde 3-phosphate. D-Glyceraldehyde 3-phosphate <=> Glycerone phosphate (R01015, EC 5.3.1.1). Catalysed by triosephosphate isomerase (TIM): tpiA (LAX80_011860).
Step 6: D-Glyceraldehyde 3-phosphate <=> 3-Phospho-D-glyceroyl phosphate. D-Glyceraldehyde 3-phosphate + Orthophosphate + NAD+ <=> 3-Phospho-D-glyceroyl phosphate + NADH + H+ (R01061, EC 1.2.1.12). Catalysed by glyceraldehyde 3-phosphate dehydrogenase (phosphorylating): gap (LAX80_011870).
Step 7: 3-Phospho-D-glyceroyl phosphate <=> 3-Phospho-D-glycerate. ATP + 3-Phospho-D-glycerate <=> ADP + 3-Phospho-D-glyceroyl phosphate (R01512, EC 2.7.2.3). Catalysed by phosphoglycerate kinase: LAX80_011865.
Step 8: 3-Phospho-D-glycerate <=> 2-Phospho-D-glycerate. 2-Phospho-D-glycerate <=> 3-Phospho-D-glycerate (R01518, EC 5.4.2.11, 5.4.2.12). Catalysed by 2,3-bisphosphoglycerate-dependent phosphoglycerate mutase: gpmA (LAX80_010825); 2,3-bisphosphoglycerate-independent phosphoglycerate mutase: gpmI (LAX80_011855).
Step 9: 2-Phospho-D-glycerate <=> Phosphoenolpyruvate. 2-Phospho-D-glycerate <=> Phosphoenolpyruvate + H2O (R00658, EC 4.2.1.11). Catalysed by enolase 1/2/3: eno (LAX80_011850).
Step 10: Phosphoenolpyruvate => Pyruvate. ATP + Pyruvate <=> ADP + Phosphoenolpyruvate (R00200, EC 2.7.1.40). Catalysed by pyruvate kinase: pyk (LAX80_007520).

Glycine cleavage system (module M00621, complete in this genome):
Step 1: Glycine + Lipoylprotein <=> [Protein]-S8-aminomethyldihydrolipoyllysine + CO2 (R03425, EC 1.4.4.2). Catalysed by glycine cleavage system P protein (glycine dehydrogenase) subunit 1: gcvPA (LAX80_006400); glycine cleavage system P protein (glycine dehydrogenase) subunit 2: gcvPB (LAX80_006405).
Step 2: [Protein]-S8-aminomethyldihydrolipoyllysine + Tetrahydrofolate <=> Dihydrolipoylprotein + 5,10-Methylenetetrahydrofolate + Ammonia (R04125, EC 2.1.2.10). Catalysed by glycine cleavage system T protein (aminomethyltransferase): gcvT (LAX80_006395).
Step 3: Dihydrolipoylprotein => Lipoylprotein. Dihydrolipoylprotein + NAD+ <=> Lipoylprotein + NADH + H+ (R03815, EC 1.8.1.4). Catalysed by dihydrolipoyl dehydrogenase: lpdA (LAX80_004875), lpdA (LAX80_006510).
Step 4: From the substrate of step 2: Glycine + Tetrahydrofolate => Ammonia + 5,10-Methylenetetrahydrofolate. Glycine + Tetrahydrofolate + NAD+ <=> 5,10-Methylenetetrahydrofolate + Ammonia + CO2 + NADH + H+ (R01221, EC 1.4.1.27). Catalysed by glycine cleavage system P protein (glycine dehydrogenase) subunit 1: gcvPA; glycine cleavage system P protein (glycine dehydrogenase) subunit 2: gcvPB; dihydrolipoyl dehydrogenase: lpdA; glycine cleavage system T protein (aminomethyltransferase): gcvT; glycine cleavage system H protein: gcvH (LAX80_011690).

Citrate cycle, first carbon oxidation, oxaloacetate => 2-oxoglutarate (module M00010, complete in this genome):
Step 1: Oxaloacetate + Acetyl-CoA <=> Citrate. Citrate + CoA <=> Acetyl-CoA + H2O + Oxaloacetate (R00351, EC 2.3.3.5). Catalysed by 2-methylcitrate synthase: citZ (LAX80_007505).
Step 2: Citrate => Isocitrate. Citrate <=> cis-Aconitate + H2O (R01325, EC 4.2.1.3). Catalysed by aconitate hydratase A / 2-methylisocitrate dehydratase: acnA (LAX80_007870). Then: Isocitrate <=> cis-Aconitate + H2O (R01900, EC 4.2.1.3). Catalysed by aconitate hydratase A / 2-methylisocitrate dehydratase: acnA. Alternatively: Citrate <=> Isocitrate (R01324, EC 4.2.1.3). Catalysed by aconitate hydratase A / 2-methylisocitrate dehydratase: acnA.
Step 3: Isocitrate => 2-Oxoglutarate. Isocitrate + NADP+ <=> Oxalosuccinate + NADPH + H+ (R01899, EC 1.1.1.42). Catalysed by isocitrate dehydrogenase: icd (LAX80_007500). Then: Oxalosuccinate <=> 2-Oxoglutarate + CO2 (R00268, EC 1.1.1.42). Catalysed by isocitrate dehydrogenase: icd. Alternatively: Isocitrate + NADP+ <=> 2-Oxoglutarate + CO2 + NADPH + H+ (R00267, EC 1.1.1.42). Catalysed by isocitrate dehydrogenase: icd.

Pyruvate oxidation, pyruvate => acetyl-CoA (module M00307, complete in this genome):
Step 1: Pyruvate + Thiamin diphosphate => 2-(alpha-Hydroxyethyl)thiamine diphosphate. Pyruvate + Thiamin diphosphate <=> 2-(alpha-Hydroxyethyl)thiamine diphosphate + CO2 (R00014, EC 1.2.4.1). Catalysed by pyruvate dehydrogenase E1 component subunit alpha: pdhA (LAX80_004860); pyruvate dehydrogenase E1 component subunit beta: LAX80_004865.
Step 2: 2-(alpha-Hydroxyethyl)thiamine diphosphate + Enzyme N6-(lipoyl)lysine <=> [Dihydrolipoyllysine-residue acetyltransferase] S-acetyldihydrolipoyllysine + Thiamin diphosphate (R03270, EC 1.2.4.1). Catalysed by pyruvate dehydrogenase E1 component subunit alpha: pdhA; pyruvate dehydrogenase E1 component subunit beta: LAX80_004865.
Step 3: [Dihydrolipoyllysine-residue acetyltransferase] S-acetyldihydrolipoyllysine => Acetyl-CoA + Enzyme N6-(dihydrolipoyl)lysine. Acetyl-CoA + Enzyme N6-(dihydrolipoyl)lysine <=> CoA + [Dihydrolipoyllysine-residue acetyltransferase] S-acetyldihydrolipoyllysine (R02569, EC 2.3.1.12). Catalysed by pyruvate dehydrogenase E2 component (dihydrolipoyllysine-residue acetyltransferase): LAX80_004870.
Alternative to steps 1-3: Pyruvate => Acetyl-CoA. Pyruvate + CoA + NAD+ <=> Acetyl-CoA + CO2 + NADH + H+ (R00209, EC 1.2.1.104). Catalysed by pyruvate dehydrogenase E1 component subunit alpha: pdhA; pyruvate dehydrogenase E1 component subunit beta: LAX80_004865; dihydrolipoyl dehydrogenase: lpdA; pyruvate dehydrogenase E2 component (dihydrolipoyllysine-residue acetyltransferase): LAX80_004870. Alternatively: 2 Reduced ferredoxin + Acetyl-CoA + CO2 + 2 H+ <=> 2 Oxidized ferredoxin + Pyruvate + CoA (R01196, EC 1.2.7.1). Catalysed by pyruvate-ferredoxin/flavodoxin oxidoreductase: nifJ (LAX80_003740). Alternatively: Pyruvate + CoA + Oxidized flavodoxin <=> Acetyl-CoA + CO2 + Reduced flavodoxin (R10866, EC 1.2.8.1). Catalysed by pyruvate-ferredoxin/flavodoxin oxidoreductase: nifJ.
Step 4: Enzyme N6-(dihydrolipoyl)lysine => Enzyme N6-(lipoyl)lysine. Enzyme N6-(dihydrolipoyl)lysine + NAD+ <=> Enzyme N6-(lipoyl)lysine + NADH + H+ (R07618, EC 1.8.1.4). Catalysed by dihydrolipoyl dehydrogenase: lpdA.

Cysteine biosynthesis, serine => cysteine (module M00021, complete in this genome):
Step 1: L-Serine => O-Acetyl-L-serine. L-Serine + Acetyl-CoA <=> O-Acetyl-L-serine + CoA (R00586, EC 2.3.1.30). Catalysed by serine O-acetyltransferase: cysE (LAX80_001140).
Step 2: O-Acetyl-L-serine + Hydrogen sulfide => L-Cysteine. O-Acetyl-L-serine + Hydrogen sulfide <=> L-Cysteine + Acetate (R00897, EC 2.5.1.47). Catalysed by cysteine synthase: cysK (LAX80_000990).

Phosphate acetyltransferase-acetate kinase pathway, acetyl-CoA => acetate (module M00579, complete in this genome):
Step 1: Acetyl-CoA <=> Acetyl phosphate. Acetyl-CoA + Orthophosphate <=> CoA + Acetyl phosphate (R00230, EC 2.3.1.8). Catalysed by phosphate acetyltransferase: pta (LAX80_010300).
Step 2: Acetyl phosphate <=> Acetate. ATP + Acetate <=> ADP + Acetyl phosphate (R00315, EC 2.7.2.1). Catalysed by acetate kinase: LAX80_005420, LAX80_007575.

Serine biosynthesis, glycerate-3P => serine (module M00020, partly present):
Step 1: 3-Phospho-D-glycerate => 3-Phosphonooxypyruvate. 3-Phospho-D-glycerate + NAD+ <=> 3-Phosphonooxypyruvate + NADH + H+ (R01513, EC 1.1.1.95). Catalysed by D-3-phosphoglycerate dehydrogenase / 2-oxoglutarate reductase: LAX80_013830.
Step 2: 3-Phosphonooxypyruvate => O-Phospho-L-serine. O-Phospho-L-serine + 2-Oxoglutarate <=> 3-Phosphonooxypyruvate + L-Glutamate (R04173, EC 2.6.1.52). Catalysed by phosphoserine aminotransferase: serC (LAX80_013835).
Step 3: O-Phospho-L-serine => L-Serine. Reaction R00582. No gene is listed for this step.

Further reactions:
Acetyl-CoA => Malonyl-CoA. ATP + Acetyl-CoA + HCO3- <=> ADP + Orthophosphate + Malonyl-CoA (R00742, EC 6.4.1.2). Catalysed by acetyl-CoA carboxylase, biotin carboxylase subunit: accC (LAX80_006440); acetyl-CoA carboxylase carboxyl transferase subunit alpha: LAX80_007530; acetyl-CoA carboxylase carboxyl transferase subunit beta: accD (LAX80_007535); acetyl-CoA carboxylase biotin carboxyl carrier protein: accB (LAX80_006435).
Fumarate <=> (S)-Malate. (S)-Malate <=> Fumarate + H2O (R01082, EC 4.2.1.2). Catalysed by fumarate hydratase, class II: fumC (LAX80_010925).
Acetoacetyl-CoA <=> Acetyl-CoA. 2 Acetyl-CoA <=> CoA + Acetoacetyl-CoA (R00238, EC 2.3.1.9). Catalysed by acetyl-CoA C-acetyltransferase: LAX80_006730.
D-Erythrose 4-phosphate + Glycerone phosphate => Sedoheptulose 1,7-bisphosphate. Sedoheptulose 1,7-bisphosphate <=> Glycerone phosphate + D-Erythrose 4-phosphate (R01829, EC 4.1.2.13). Catalysed by fructose-bisphosphate aldolase, class II: LAX80_010480, LAX80_010485.
Pyruvate => Phosphoenolpyruvate. ATP + Pyruvate + Orthophosphate <=> AMP + Phosphoenolpyruvate + Diphosphate (R00206, EC 2.7.9.1). Catalysed by pyruvate, orthophosphate dikinase: ppdK (LAX80_009175).
Pyruvate => Oxaloacetate. ATP + Pyruvate + HCO3- <=> ADP + Orthophosphate + Oxaloacetate (R00344, EC 6.4.1.1). Catalysed by pyruvate carboxylase: LAX80_004940.
Hydrogen peroxide => Oxygen. 2 Hydrogen peroxide <=> Oxygen + 2 H2O (R00009, EC 1.11.1.6). Catalysed by catalase: LAX80_013690.
Glycine => L-Serine. 5,10-Methylenetetrahydrofolate + Glycine + H2O <=> Tetrahydrofolate + L-Serine (R00945, EC 2.1.2.1). Catalysed by glycine hydroxymethyltransferase: LAX80_012290.
(S)-Malate <=> Pyruvate. (S)-Malate + NAD+ <=> Pyruvate + CO2 + NADH + H+ (R00214, EC 1.1.1.38). Catalysed by malate dehydrogenase (oxaloacetate-decarboxylating): LAX80_009415.
Acetate => Acetyl-CoA. ATP + Acetate + CoA <=> AMP + Diphosphate + Acetyl-CoA (R00235, EC 6.2.1.1). Catalysed by acetyl-CoA synthetase: LAX80_013315.
Formate + Tetrahydrofolate => 10-Formyltetrahydrofolate. Tetrahydrofolate + Formate + ATP <=> ADP + Orthophosphate + 10-Formyltetrahydrofolate (R00943, EC 6.3.4.3). Catalysed by formate--tetrahydrofolate ligase: LAX80_009220.
10-Formyltetrahydrofolate => 5,10-Methenyltetrahydrofolate. 5,10-Methenyltetrahydrofolate + H2O <=> 10-Formyltetrahydrofolate + H+ (R01655, EC 3.5.4.9). Catalysed by methylenetetrahydrofolate dehydrogenase (NADP+) / methenyltetrahydrofolate cyclohydrolase: folD (LAX80_006455).
5,10-Methenyltetrahydrofolate => 5,10-Methylenetetrahydrofolate. 5,10-Methylenetetrahydrofolate + NADP+ <=> 5,10-Methenyltetrahydrofolate + NADPH (R01220, EC 1.5.1.5). Catalysed by methylenetetrahydrofolate dehydrogenase (NADP+) / methenyltetrahydrofolate cyclohydrolase: folD.
3-Oxopropanoate => Acetyl-CoA. 3-Oxopropanoate + CoA + NAD+ <=> Acetyl-CoA + CO2 + NADH + H+ (R00705, EC 1.2.1.18, 1.2.1.27). Catalysed by malonate-semialdehyde dehydrogenase (acetylating) / methylmalonate-semialdehyde dehydrogenase: iolA (LAX80_001710).
3-Oxopropanoate => Acetyl-CoA. 3-Oxopropanoate + CoA + NADP+ <=> Acetyl-CoA + CO2 + NADPH + H+ (R00706, EC 1.2.1.18). Catalysed by malonate-semialdehyde dehydrogenase (acetylating) / methylmalonate-semialdehyde dehydrogenase: iolA.
D-Ribose 5-phosphate <=> 5-Phospho-alpha-D-ribose 1-diphosphate. ATP + D-Ribose 5-phosphate <=> AMP + 5-Phospho-alpha-D-ribose 1-diphosphate (R01049, EC 2.7.6.1). Catalysed by ribose-phosphate pyrophosphokinase: LAX80_000905, LAX80_002275.
(Z)-But-2-ene-1,2,3-tricarboxylate <=> (2S,3R)-3-Hydroxybutane-1,2,3-tricarboxylate. (2S,3R)-3-Hydroxybutane-1,2,3-tricarboxylate <=> (Z)-But-2-ene-1,2,3-tricarboxylate + H2O (R04425, EC 4.2.1.99). Catalysed by aconitate hydratase A / 2-methylisocitrate dehydratase: acnA.
2-Oxoglutarate => Succinyl-CoA. 2-Oxoglutarate + CoA + NAD+ <=> Succinyl-CoA + CO2 + NADH + H+ (R08549, EC 1.2.1.105). Catalysed by dihydrolipoyl dehydrogenase: lpdA.
alpha-D-Glucose 6-phosphate <=> beta-D-Fructose 6-phosphate (R02740, EC 5.3.1.9). Catalysed by glucose-6-phosphate isomerase: LAX80_011420.
L-Serine => Ammonia + Pyruvate. L-Serine <=> Pyruvate + Ammonia (R00220, EC 4.3.1.17, 4.3.1.19). Catalysed by L-serine dehydratase: sdaAA (LAX80_008900), sdaAB (LAX80_008905); threonine dehydratase: ilvA (LAX80_009765).
Formate => CO2. Formate + NAD+ <=> H+ + CO2 + NADH (R00519, EC 1.17.1.9). Catalysed by formate dehydrogenase major subunit: fdhF (LAX80_012540).
D-Gluconic acid => 6-Phospho-D-gluconate. ATP + D-Gluconic acid <=> ADP + 6-Phospho-D-gluconate (R01737, EC 2.7.1.12). Catalysed by gluconokinase: LAX80_013275.

Modules complete in this genome:
Cysteine biosynthesis, serine => cysteine (M00021)
Citrate cycle, first carbon oxidation, oxaloacetate => 2-oxoglutarate (M00010)
Glycolysis, core module involving three-carbon compounds (M00002)
Pentose phosphate pathway (Pentose phosphate cycle) (M00004)
PRPP biosynthesis, ribose-5P => PRPP (M00005)
Pentose phosphate pathway, oxidative phase, glucose-6P => ribulose-5P (M00006)
Glycolysis (Embden-Meyerhof pathway), glucose => pyruvate (M00001)
Pentose phosphate pathway, non-oxidative phase, fructose-6P => ribose-5P (M00007)
Glycine cleavage system (M00621)
Phosphate acetyltransferase-acetate kinase pathway, acetyl-CoA => acetate (M00579)
Pyruvate oxidation, pyruvate => acetyl-CoA (M00307)
